# Fatty acid metabolism - Brachyspira intermedia
KEGG pathway bip01212
Organism: Brachyspira intermedia (Prokaryotes > Bacteria > Spirochaetota > Brachyspira)
Genes are placed on KEGG's reference pathway by orthology. The organism may not use every step.
Class: Pathway map

Fatty acid biosynthesis, elongation (module M00083, complete in this genome)
(1) Acetyl-[acyl-carrier protein] + Malonyl-[acyl-carrier protein] => Acetoacetyl-[acp]. Acetyl-[acyl-carrier protein] + Malonyl-[acyl-carrier protein] <=> Acetoacetyl-[acp] + CO2 + Acyl-carrier protein (R04355, EC 2.3.1.179, 2.3.1.41). Catalysed by 3-oxoacyl-[acyl-carrier-protein] synthase I: fabB (Bint_1288); 3-oxoacyl-[acyl-carrier-protein] synthase II: fabF (Bint_0867).
(2) Acetoacetyl-[acp] => (3R)-3-Hydroxybutanoyl-[acyl-carrier protein]. (3R)-3-Hydroxybutanoyl-[acyl-carrier protein] + NADP+ <=> Acetoacetyl-[acp] + NADPH + H+ (R04533, EC 1.1.1.100). Catalysed by 3-oxoacyl-[acyl-carrier protein] reductase: Bint_0869, Bint_0950, fabG (Bint_1290).
(3) (3R)-3-Hydroxybutanoyl-[acyl-carrier protein] => But-2-enoyl-[acyl-carrier protein]. (3R)-3-Hydroxybutanoyl-[acyl-carrier protein] <=> But-2-enoyl-[acyl-carrier protein] + H2O (R04428, EC 4.2.1.59). Catalysed by 3-hydroxyacyl-[acyl-carrier-protein] dehydratase: fabZ (Bint_2515).
(4) But-2-enoyl-[acyl-carrier protein] => Butyryl-[acp]. Butyryl-[acp] + NAD+ <=> But-2-enoyl-[acyl-carrier protein] + NADH + H+ (R04429, EC 1.3.1.9). Catalysed by enoyl-[acyl-carrier protein] reductase / trans-2-enoyl-CoA reductase (NAD+): Bint_2694.
(5) Butyryl-[acp] + Malonyl-[acyl-carrier protein] => 3-Oxohexanoyl-[acp]. Butyryl-[acp] + Malonyl-[acyl-carrier protein] <=> 3-Oxohexanoyl-[acp] + CO2 + Acyl-carrier protein (R04952, EC 2.3.1.179, 2.3.1.41). Catalysed by 3-oxoacyl-[acyl-carrier-protein] synthase I: fabB; 3-oxoacyl-[acyl-carrier-protein] synthase II: fabF.
(6) 3-Oxohexanoyl-[acp] => (3R)-3-Hydroxyhexanoyl-[acyl-carrier protein]. (3R)-3-Hydroxyhexanoyl-[acyl-carrier protein] + NADP+ <=> 3-Oxohexanoyl-[acp] + NADPH + H+ (R04953, EC 1.1.1.100). Catalysed by 3-oxoacyl-[acyl-carrier protein] reductase: Bint_0869, Bint_0950, fabG.
(7) (3R)-3-Hydroxyhexanoyl-[acyl-carrier protein] => trans-Hex-2-enoyl-[acp]. (3R)-3-Hydroxyhexanoyl-[acyl-carrier protein] <=> trans-Hex-2-enoyl-[acp] + H2O (R04954, EC 4.2.1.59). Catalysed by 3-hydroxyacyl-[acyl-carrier-protein] dehydratase: fabZ.
(8) trans-Hex-2-enoyl-[acp] => Hexanoyl-[acp]. Hexanoyl-[acp] + NAD+ <=> trans-Hex-2-enoyl-[acp] + NADH + H+ (R04955, EC 1.3.1.9). Catalysed by enoyl-[acyl-carrier protein] reductase / trans-2-enoyl-CoA reductase (NAD+): Bint_2694.
(9) Hexanoyl-[acp] + Malonyl-[acyl-carrier protein] => 3-Oxooctanoyl-[acp]. Hexanoyl-[acp] + Malonyl-[acyl-carrier protein] <=> 3-Oxooctanoyl-[acp] + CO2 + Acyl-carrier protein (R04957, EC 2.3.1.179, 2.3.1.41). Catalysed by 3-oxoacyl-[acyl-carrier-protein] synthase I: fabB; 3-oxoacyl-[acyl-carrier-protein] synthase II: fabF.
(10) 3-Oxooctanoyl-[acp] => (3R)-3-Hydroxyoctanoyl-[acyl-carrier protein]. (3R)-3-Hydroxyoctanoyl-[acyl-carrier protein] + NADP+ <=> 3-Oxooctanoyl-[acp] + NADPH + H+ (R04536, EC 1.1.1.100). Catalysed by 3-oxoacyl-[acyl-carrier protein] reductase: Bint_0869, Bint_0950, fabG.
(11) (3R)-3-Hydroxyoctanoyl-[acyl-carrier protein] => trans-Oct-2-enoyl-[acp]. (3R)-3-Hydroxyoctanoyl-[acyl-carrier protein] <=> trans-Oct-2-enoyl-[acp] + H2O (R04537, EC 4.2.1.59). Catalysed by 3-hydroxyacyl-[acyl-carrier-protein] dehydratase: fabZ.
(12) trans-Oct-2-enoyl-[acp] => Octanoyl-[acp]. Octanoyl-[acp] + NAD+ <=> trans-Oct-2-enoyl-[acp] + NADH + H+ (R04958, EC 1.3.1.9). Catalysed by enoyl-[acyl-carrier protein] reductase / trans-2-enoyl-CoA reductase (NAD+): Bint_2694.
(13) Octanoyl-[acp] + Malonyl-[acyl-carrier protein] => 3-Oxodecanoyl-[acp]. Octanoyl-[acp] + Malonyl-[acyl-carrier protein] <=> 3-Oxodecanoyl-[acp] + CO2 + Acyl-carrier protein (R04960, EC 2.3.1.179, 2.3.1.41). Catalysed by 3-oxoacyl-[acyl-carrier-protein] synthase I: fabB; 3-oxoacyl-[acyl-carrier-protein] synthase II: fabF.
(14) 3-Oxodecanoyl-[acp] => (3R)-3-Hydroxydecanoyl-[acyl-carrier protein]. (3R)-3-Hydroxydecanoyl-[acyl-carrier protein] + NADP+ <=> 3-Oxodecanoyl-[acp] + NADPH (R04534, EC 1.1.1.100). Catalysed by 3-oxoacyl-[acyl-carrier protein] reductase: Bint_0869, Bint_0950, fabG.
(15) (3R)-3-Hydroxydecanoyl-[acyl-carrier protein] => trans-Dec-2-enoyl-[acp]. (3R)-3-Hydroxydecanoyl-[acyl-carrier protein] <=> trans-Dec-2-enoyl-[acp] + H2O (R04535, EC 4.2.1.59). Catalysed by 3-hydroxyacyl-[acyl-carrier-protein] dehydratase: fabZ.
(16) trans-Dec-2-enoyl-[acp] => Decanoyl-[acp]. Decanoyl-[acp] + NAD+ <=> trans-Dec-2-enoyl-[acp] + NADH + H+ (R04961, EC 1.3.1.9). Catalysed by enoyl-[acyl-carrier protein] reductase / trans-2-enoyl-CoA reductase (NAD+): Bint_2694.
(17) Decanoyl-[acp] + Malonyl-[acyl-carrier protein] => 3-Oxododecanoyl-[acp]. Decanoyl-[acp] + Malonyl-[acyl-carrier protein] <=> 3-Oxododecanoyl-[acp] + CO2 + Acyl-carrier protein (R04963, EC 2.3.1.179, 2.3.1.41). Catalysed by 3-oxoacyl-[acyl-carrier-protein] synthase I: fabB; 3-oxoacyl-[acyl-carrier-protein] synthase II: fabF.
(18) 3-Oxododecanoyl-[acp] => (3R)-3-Hydroxydodecanoyl-[acyl-carrier protein]. (3R)-3-Hydroxydodecanoyl-[acyl-carrier protein] + NADP+ <=> 3-Oxododecanoyl-[acp] + NADPH + H+ (R04964, EC 1.1.1.100). Catalysed by 3-oxoacyl-[acyl-carrier protein] reductase: Bint_0869, Bint_0950, fabG.
(19) (3R)-3-Hydroxydodecanoyl-[acyl-carrier protein] => trans-Dodec-2-enoyl-[acp]. (3R)-3-Hydroxydodecanoyl-[acyl-carrier protein] <=> trans-Dodec-2-enoyl-[acp] + H2O (R04965, EC 4.2.1.59). Catalysed by 3-hydroxyacyl-[acyl-carrier-protein] dehydratase: fabZ.
(20) trans-Dodec-2-enoyl-[acp] => Dodecanoyl-[acyl-carrier protein]. Dodecanoyl-[acyl-carrier protein] + NAD+ <=> trans-Dodec-2-enoyl-[acp] + NADH + H+ (R04724, EC 1.3.1.9). Catalysed by enoyl-[acyl-carrier protein] reductase / trans-2-enoyl-CoA reductase (NAD+): Bint_2694.
(21) Dodecanoyl-[acyl-carrier protein] + Malonyl-[acyl-carrier protein] => 3-Oxotetradecanoyl-[acp]. Dodecanoyl-[acyl-carrier protein] + Malonyl-[acyl-carrier protein] <=> 3-Oxotetradecanoyl-[acp] + CO2 + Acyl-carrier protein (R04726, EC 2.3.1.179, 2.3.1.41). Catalysed by 3-oxoacyl-[acyl-carrier-protein] synthase I: fabB; 3-oxoacyl-[acyl-carrier-protein] synthase II: fabF.
(22) 3-Oxotetradecanoyl-[acp] => (3R)-3-Hydroxytetradecanoyl-[acyl-carrier protein]. (3R)-3-Hydroxytetradecanoyl-[acyl-carrier protein] + NADP+ <=> 3-Oxotetradecanoyl-[acp] + NADPH + H+ (R04566, EC 1.1.1.100). Catalysed by 3-oxoacyl-[acyl-carrier protein] reductase: Bint_0869, Bint_0950, fabG.
(23) (3R)-3-Hydroxytetradecanoyl-[acyl-carrier protein] => trans-Tetradec-2-enoyl-[acp]. (3R)-3-Hydroxytetradecanoyl-[acyl-carrier protein] <=> trans-Tetradec-2-enoyl-[acp] + H2O (R04568, EC 4.2.1.59). Catalysed by 3-hydroxyacyl-[acyl-carrier-protein] dehydratase: fabZ.
(24) trans-Tetradec-2-enoyl-[acp] => Tetradecanoyl-[acp]. Tetradecanoyl-[acp] + NAD+ <=> trans-Tetradec-2-enoyl-[acp] + NADH + H+ (R04966, EC 1.3.1.9). Catalysed by enoyl-[acyl-carrier protein] reductase / trans-2-enoyl-CoA reductase (NAD+): Bint_2694.
(25) Tetradecanoyl-[acp] + Malonyl-[acyl-carrier protein] => 3-Oxohexadecanoyl-[acp]. Tetradecanoyl-[acp] + Malonyl-[acyl-carrier protein] <=> 3-Oxohexadecanoyl-[acp] + CO2 + Acyl-carrier protein (R04968, EC 2.3.1.179, 2.3.1.41). Catalysed by 3-oxoacyl-[acyl-carrier-protein] synthase I: fabB; 3-oxoacyl-[acyl-carrier-protein] synthase II: fabF.
(26) 3-Oxohexadecanoyl-[acp] => (3R)-3-Hydroxypalmitoyl-[acyl-carrier protein]. (3R)-3-Hydroxypalmitoyl-[acyl-carrier protein] + NADP+ <=> 3-Oxohexadecanoyl-[acp] + NADPH + H+ (R04543, EC 1.1.1.100). Catalysed by 3-oxoacyl-[acyl-carrier protein] reductase: Bint_0869, Bint_0950, fabG.
(27) (3R)-3-Hydroxypalmitoyl-[acyl-carrier protein] => trans-Hexadec-2-enoyl-[acp]. (3R)-3-Hydroxypalmitoyl-[acyl-carrier protein] <=> trans-Hexadec-2-enoyl-[acp] + H2O (R04544, EC 4.2.1.59). Catalysed by 3-hydroxyacyl-[acyl-carrier-protein] dehydratase: fabZ.
(28) trans-Hexadec-2-enoyl-[acp] => Hexadecanoyl-[acp]. Hexadecanoyl-[acp] + NAD+ <=> trans-Hexadec-2-enoyl-[acp] + NADH + H+ (R04969, EC 1.3.1.9). Catalysed by enoyl-[acyl-carrier protein] reductase / trans-2-enoyl-CoA reductase (NAD+): Bint_2694.

Fatty acid biosynthesis, initiation (module M00082, partly present)
(1) Acetyl-CoA => Malonyl-CoA. Reaction R00742. No gene is listed for this step.
(2) Malonyl-CoA => Malonyl-[acyl-carrier protein]. Malonyl-CoA + Acyl-carrier protein <=> CoA + Malonyl-[acyl-carrier protein] (R01626, EC 2.3.1.39). Catalysed by [acyl-carrier-protein] S-malonyltransferase: fabD (Bint_1706).
(3) From the substrate of step 1: Acetyl-CoA => Acetyl-[acyl-carrier protein]. Reaction R01624. No gene is listed for this step.
(4) Acetyl-[acyl-carrier protein] + Malonyl-[acyl-carrier protein] => Acetoacetyl-[acp]. Reaction R04355 (fabB, fabF), as in step 1 of module M00083.
* Alternative to steps 3-4: Acetyl-CoA + Malonyl-[acyl-carrier protein] => Acetoacetyl-[acp]. Acetyl-CoA + Malonyl-[acyl-carrier protein] <=> Acetoacetyl-[acp] + CoA + CO2 (R10707, EC 2.3.1.180). Catalysed by 3-oxoacyl-[acyl-carrier-protein] synthase III: fab (Bint_0260), fabH (Bint_0367), Bint_2881.

Further reactions
* Hexanoyl-CoA => trans-Hex-2-enoyl-CoA. Hexanoyl-CoA + FAD <=> trans-Hex-2-enoyl-CoA + FADH2 (R04751, EC 1.3.8.1). Catalysed by butyryl-CoA dehydrogenase: acaD (Bint_2792).
* 3-Oxohexanoyl-CoA <=> Butanoyl-CoA + Acetyl-CoA. Acetyl-CoA + Butanoyl-CoA <=> CoA + 3-Oxohexanoyl-CoA (R01177, EC 2.3.1.9). Catalysed by acetyl-CoA C-acetyltransferase: Bint_1891, Bint_2876.
* Butanoyl-CoA <=> Crotonoyl-CoA. Butanoyl-CoA + FAD <=> FADH2 + Crotonoyl-CoA (R01175, EC 1.3.8.1). Catalysed by butyryl-CoA dehydrogenase: acaD.
* Acetoacetyl-CoA <=> Acetyl-CoA. 2 Acetyl-CoA <=> CoA + Acetoacetyl-CoA (R00238, EC 2.3.1.9). Catalysed by acetyl-CoA C-acetyltransferase: Bint_1891, Bint_2876.
* Hexadecanoic acid => Palmitoyl-CoA. ATP + Hexadecanoic acid + CoA <=> AMP + Palmitoyl-CoA + Diphosphate (R01280, EC 6.2.1.3). Catalysed by long-chain-fatty-acid---CoA ligase: fadD (Bint_0159), faa1 (Bint_1265).
* Hexadecanoyl-[acp] => 3-Oxostearoyl-[acp]. Hexadecanoyl-[acp] + Malonyl-[acyl-carrier protein] <=> 3-Oxostearoyl-[acp] + Acyl-carrier protein + CO2 (R07762, EC 2.3.1.179, 2.3.1.41). Catalysed by 3-oxoacyl-[acyl-carrier-protein] synthase I: fabB; 3-oxoacyl-[acyl-carrier-protein] synthase II: fabF.
* 3-Oxostearoyl-[acp] => (3R)-3-Hydroxyoctadecanoyl-[acyl-carrier protein]. 3-Oxostearoyl-[acp] + NADPH + H+ <=> (3R)-3-Hydroxyoctadecanoyl-[acyl-carrier protein] + NADP+ (R07763, EC 1.1.1.100). Catalysed by 3-oxoacyl-[acyl-carrier protein] reductase: Bint_0869, Bint_0950, fabG.
* (3R)-3-Hydroxyoctadecanoyl-[acyl-carrier protein] => (2E)-Octadecenoyl-[acp]. (3R)-3-Hydroxyoctadecanoyl-[acyl-carrier protein] <=> (2E)-Octadecenoyl-[acp] + H2O (R07764, EC 2.3.1.-, 4.2.1.-). Catalysed by 3-hydroxyacyl-[acyl-carrier-protein] dehydratase: fabZ.

Modules complete in this genome
* beta-Oxidation, acyl-CoA synthesis (M00086)
* Fatty acid biosynthesis, elongation (M00083)
